One subsystem of BiGGr 562_50524, a genome-scale metabolic model of Escherichia coli (genome 562.50524): 6 reactions and 9 genes.
The model file names no subsystems; reactions are grouped by the subsystem or pathway that their identifiers have in BiGG, VMH, KEGG or MetaCyc, so a group may be only a fragment of its pathway.

1. glutaminase, EC 1.4.1.13, 1.4.7.1, 3.5.1.2
   L-glutamine + water -> L-glutamate(1-) + ammonium  (periplasm)
   Genes: DKLNOOIN_04134
   Rhea 15889

2. glutaminase
   L-glutamine + water -> L-glutamate(1-) + ammonium  (cytosol)
   Genes: DKLNOOIN_01908 or DKLNOOIN_00749
   Rhea 15889

3. Glutamate Decarboxylase, EC 4.1.1.15
   L-glutamate(1-) + hydron -> gamma-aminobutyric acid + carbon dioxide  (cytosol)
   Genes: DKLNOOIN_03460 or DKLNOOIN_00770
   Rhea 17785

4. glutamate dehydrogenase (NADP)
   L-glutamate(1-) + water + NADP(3-) <-> 2-oxoglutarate(2-) + hydron + NADPH(4-) + ammonium  (cytosol)
   Genes: DKLNOOIN_00550 or (DKLNOOIN_03766 and DKLNOOIN_03767)
   Rhea 11612

5. glutamate synthase (NADPH), EC 1.4.1.13
   2-oxoglutarate(2-) + L-glutamine + hydron + NADPH(4-) -> 2 L-glutamate(1-) + NADP(3-)  (cytosol)
   Genes: DKLNOOIN_03766 and DKLNOOIN_03767
   Rhea 15501

6. glutamine synthetase, EC 6.3.1.2
   ATP(4-) + L-glutamate(1-) + ammonium -> ADP(3-) + L-glutamine + hydron + hydrogenphosphate  (cytosol)
   Genes: DKLNOOIN_03083
   Rhea 16169

Subsystem: Glutamate Metabolism